One subsystem of AGORA2 Escherichia coli 3 2608, a genome-scale metabolic model of Escherichia coli 3 2608, version 2.01: 31 reactions and 39 genes.

- 5-Dehydro-D-gluconate + proton + Nicotinamide adenine dinucleotide phosphate - reduced ⇌ D-gluconate + Nicotinamide adenine dinucleotide phosphate in the cytosol. 5-dehydro-D-gluconate reductase (EC 1.1.1.69), no gene assigned.
- D-gluconate → 2-Dehydro-3-deoxy-D-gluconate + Water in the cytosol. Gluconate dehydratase (EC 4.2.1.39), encoded by WP_001273736.1.
- ATP + D-gluconate → 6-Phospho-D-gluconate + ADP + proton in the cytosol. gluconokinase (EC 2.7.1.12), encoded by (WP_000108330.1 or EC32608_RS10710) or (EC32608_RS10710 or WP_000108330.1).
- 6-Phospho-D-gluconate → 2-Dehydro-3-deoxy-D-gluconate 6-phosphate + Water in the cytosol. 6-phosphogluconate dehydratase (EC 4.2.1.12), encoded by 869679.4.1314_2.peg.
- 2-Dehydro-3-deoxy-D-gluconate 6-phosphate → Glyceraldehyde 3-phosphate + Pyruvate in the cytosol. 2-dehydro-3-deoxy-phosphogluconate aldolase (EC 4.1.2.14), no gene assigned.
- 2-deoxy-D-ribose 5-phosphate(2-) ⇌ Acetaldehyde + Glyceraldehyde 3-phosphate in the cytosol. 2-Deoxy-D-ribose-5-phosphate acetaldehyde-lyase (EC 4.1.2.4), encoded by EC32608_RS05590.
- Glyceraldehyde 3-phosphate + Sedoheptulose 7-phosphate ⇌ D-Erythrose 4-phosphate + D-Fructose 6-phosphate in the cytosol. Transaldolase (EC 2.2.1.2), encoded by 869679.4.2032_41.peg or 869679.4.4339_41.peg.
- Sedoheptulose 1,7-bisphosphate ⇌ Dihydroxyacetone phosphate + D-Erythrose 4-phosphate in the cytosol. Sedoheptulose 1,7-bisphosphate D-glyceraldehyde-3-phosphate-lyase (EC 4.1.2.13), encoded by EC32608_RS13715 or EC32608_RS17870.
- D-Erythrose 4-phosphate + D-xylulose 5-phosphate(2-) ⇌ D-Fructose 6-phosphate + Glyceraldehyde 3-phosphate in the cytosol. Transketolase (EC 2.2.1.1), encoded by 869679.4.2033_42.peg or 869679.4.2600_42.peg.
- proton + Thiamine diphosphate + D-xylulose 5-phosphate(2-) ⇌ alpha,beta-Dihydroxyethyl-ThDP + Glyceraldehyde 3-phosphate in the cytosol. D-xylulose-5-phosphate:thiamin diphosphate glycolaldehydetransferase, encoded by WP_000006815.1.
- alpha-D-Ribose 5-phosphate + D-xylulose 5-phosphate(2-) ⇌ Glyceraldehyde 3-phosphate + Sedoheptulose 7-phosphate in the cytosol. Transketolase (EC 2.2.1.1), encoded by 869679.4.2033_42.peg or 869679.4.2600_42.peg.
- ATP + Sedoheptulose 7-phosphate → ADP + proton + Sedoheptulose 1,7-bisphosphate in the cytosol. ATPSedoheptulose 7-phosphate 1-phosphotransferase (EC 2.7.1.11), encoded by EC32608_RS08230.
- 6-Phospho-D-gluconate + Nicotinamide adenine dinucleotide phosphate → Carbon dioxide + Nicotinamide adenine dinucleotide phosphate - reduced + D-ribulose 5-phosphate(2-) in the cytosol. Phosphogluconate Dehydrogenase (EC 1.1.1.351, 1.1.1.44), encoded by 869679.4.1622_18.peg.
- D-ribulose 5-phosphate(2-) ⇌ D-xylulose 5-phosphate(2-) in the cytosol. Ribulose 5-Phosphate 3-Epimerase (EC 5.1.3.1), encoded by WP_000816280.1 or EC32608_RS10975.
- alpha-D-Ribose 5-phosphate ⇌ D-ribulose 5-phosphate(2-) in the cytosol. Ribose-5-Phosphate Isomerase (EC 5.3.1.6), encoded by 869679.4.3935_40.peg.
- ATP + 2-deoxy-D-ribose → 2-deoxy-D-ribose 5-phosphate(2-) + ADP + proton in the cytosol. Deoxyribokinase (EC 2.7.1.15), encoded by EC32608_RS06980 or WP_000621656.1 or WP_001435128.1 or EC32608_RS09070 or WP_000350265.1.
- 2-Deoxy-D-ribose 1-phosphate ⇌ 2-deoxy-D-ribose 5-phosphate(2-) in the cytosol. 2-Deoxy-D-Ribose 1-Phosphate 1, 5-Phosphomutase Ec:5.4.2.7, encoded by (WP_000816471.1 or EC32608_RS05580 or WP_000090613.1) or EC32608_RS06710.
- beta-D-glucose 6-phosphate + Nicotinamide adenine dinucleotide phosphate ⇌ 6-phospho-D-glucono-1,5-lactone + proton + Nicotinamide adenine dinucleotide phosphate - reduced in the cytosol. beta-D-Glucose-6-phosphateNADP+ 1-oxoreductase (EC 1.1.1.49), encoded by 869679.4.1315_46.peg.
- 6-phospho-D-glucono-1,5-lactone + Water → 6-Phospho-D-gluconate + proton in the cytosol. 6-Phosphogluconolactonase (EC 3.1.1.31), encoded by 869679.4.5118_32.peg.
- D-Glucose 6-phosphate + Nicotinamide adenine dinucleotide phosphate → 6-phospho-D-glucono-1,5-lactone + proton + Nicotinamide adenine dinucleotide phosphate - reduced in the cytosol. glucose 6-phosphate dehydrogenase, encoded by 869679.4.1315_46.peg.
- D-glucose [periplasm] + Water [periplasm] + Ubiquinone-8 [cytosol] → D-gluconate [periplasm] + proton [periplasm] + Ubiquinol-8 [cytosol]. Glucose dehydrogenase (ubiquinone-8 as acceptor), periplasmatic, no gene assigned.
- beta D-glucose + Menaquinone 8 ⇌ Gluconolactone + Menaquinol 8 in the cytosol. beta-D-Glucose:quinone 1-oxoreductase (menaquinone), encoded by 869679.4.4453_17.peg.
- beta D-glucose + Ubiquinone-8 → Gluconolactone + Ubiquinol-8 in the cytosol. beta-D-Glucose:quinone 1-oxoreductase (ubiquinone), irreversible, encoded by 869679.4.4453_17.peg.
- Sedoheptulose + ATP ⇌ Sedoheptulose 1-phosphate + ADP + proton in the cytosol. ATP:Sedoheptulose 1-Phosphotransferase (EC 2.7.1.3), encoded by EC32608_RS07915.
- 5-Dehydro-D-gluconate + proton + Nicotinamide adenine dinucleotide - reduced ⇌ L-Idonate + Nicotinamide adenine dinucleotide in the cytosol. L-idonate 5-dehydrogenase (EC 1.1.1.264), no gene assigned.
- alpha-D-Ribose 1-phosphate ⇌ alpha-D-Ribose 5-phosphate in the cytosol. Phosphopentomutase (EC 5.4.2.-, 5.4.2.2, 5.4.2.7), encoded by (WP_000816471.1 or EC32608_RS05580 or WP_000090613.1) or (WP_000775799.1 or EC32608_RS22125) or EC32608_RS06710.
- ATP + alpha-D-Ribose 5-phosphate ⇌ AMP + proton + 5-Phospho-alpha-D-ribose 1-diphosphate in the cytosol. Phosphoribosylpyrophosphate Synthetase (EC 2.7.6.1), encoded by WP_001298109.1 or EC32608_RS22895.
- ATP + D-ribose → ADP + proton + alpha-D-Ribose 5-phosphate in the cytosol. Ribokinase (EC 2.7.1.15), encoded by WP_000350265.1 or EC32608_RS09070 or WP_001435128.1 or WP_000621656.1 or EC32608_RS06980.
- ATP + D-ribulose → ADP + proton + D-ribulose 5-phosphate(2-) in the cytosol. D-Ribulokinase (EC 2.7.1.47), encoded by (EC32608_RS05195 or WP_000951781.1) or (WP_001195605.1 or EC32608_RS17835).
- ATP + L-Ribulose → ADP + proton + L-Ribulose 5-phosphate in the cytosol. L-ribulokinase (L-ribulose) (EC 2.7.1.16), encoded by EC32608_RS05195 or WP_000951781.1.
- ATP + D-xylulose → ADP + proton + D-xylulose 5-phosphate(2-) in the cytosol. Xylulokinase (EC 2.7.1.17), encoded by EC32608_RS10010.

Genes: EC32608_RS06980, WP_000621656.1, WP_001435128.1, EC32608_RS09070, WP_000350265.1, EC32608_RS05590, 869679.4.1314_2.peg, EC32608_RS13715, EC32608_RS17870, 869679.4.1315_46.peg, WP_001273736.1, 869679.4.1622_18.peg, WP_000108330.1, EC32608_RS10710, 869679.4.4453_17.peg, EC32608_RS07915, EC32608_RS08230, 869679.4.5118_32.peg, WP_000816471.1, EC32608_RS05580, WP_000090613.1, WP_000775799.1, EC32608_RS22125, EC32608_RS06710, WP_001298109.1, EC32608_RS22895, EC32608_RS05195, WP_000951781.1, WP_001195605.1, EC32608_RS17835, WP_000816280.1, EC32608_RS10975, 869679.4.3935_40.peg, 869679.4.2032_41.peg, 869679.4.4339_41.peg, WP_000006815.1, 869679.4.2033_42.peg, 869679.4.2600_42.peg, EC32608_RS10010

Subsystem: Pentose phosphate pathway